AGORA2 Acinetobacter baumannii AB5256: Cell wall biosynthesis
Organism: Acinetobacter baumannii AB5256
35 reactions and 21 genes.

1. Ethanolamine ammonia-lyase (ETHAAL), EC 4.3.1.7
   Ethanolamine → Acetaldehyde + Ammonium  (cytosol)
   Genes: H022_RS0116130 or H022_RS0116135
   Rhea 15316; KEGG R00749; MetaNetX MNXR97968

2. glucosamine-1-phosphate N-acetyltransferase (G1PACT), EC 2.3.1.157
   Acetyl-CoA + D-Glucosamine 1-phosphate → N-Acetyl-D-glucosamine 1-phosphate + CoA + H+  (cytosol)
   Genes: 1116235.3.471_5_4.peg
   MetaNetX MNXR2417

3. glutamine synthetase (uaaAgld) (GLNSP1), EC 6.3.1.2
   ATP + Ammonium + Undecaprenyl-diphospho-N-acetylmuramoyl-(N-acetylglucosamine)-L-alanyl-D-glutamyl-L-lysyl-D-alanyl-D-alanine → ADP + H+ + phosphate + Undecaprenyl-diphospho-N-acetylmuramoyl-(N-acetylglucosamine)-L-alanyl-D-glutaminyl-L-lysyl-D-alanyl-D-alanine  (cytosol)
   Genes: H022_RS0117540
   MetaNetX MNXR83019

4. 3-hydroxybutyryl-CoA dehydrogenase (HBCD), EC 1.1.1.157
   3-hydroxyadipyl-CoA + NAD+ → 2 H+ + NADH + 3-Oxoadipyl-CoA  (cytosol)

5. Hexadecanoyl(palmitoyl)-glycerol-3-phosphate O-acyltransferase (HDG3PACT)
   Glycerol 3-phosphate + fa6coa,Iso-C16:0 CoA Isohexadecanoyl-CoA ⇌ 1-hexadecanoyl-sn-glycerol 3-phosphate + CoA  (cytosol)
   Genes: H022_RS0100950
   MetaNetX MNXR80496

6. phosphoglucosamine mutase (PGAMT), EC 5.4.2.10
   D-Glucosamine 1-phosphate ⇌ D-Glucosamine 6-phosphate  (cytosol)
   Genes: 1116235.3.394_3.peg
   MetaNetX MNXR4183

7. Polyglycerol-phosphate alpha-glucosyltransferase (PGPGT)
   Prenol-45n teichoic acid + 45 UDPglucose ⇌ 45 H+ + Prenol-45n teichoic acid-glucose substituted + 45 UDP  (cytosol)
   Genes: H022_RS0119075 or H022_RS0103075
   MetaNetX MNXR80491

8. Stearoyl-glycerol-3-phosphate O-acyltransferase (SGAT)
   Glycerol 3-phosphate + Stearoyl-CoA (n-C18:0CoA) → 1-octadecanoyl-sn-glycerol 3-phosphate + CoA  (cytosol)
   Genes: H022_RS0100950
   MetaNetX MNXR92341

9. Tetradecanoyl-CoA(myristoyl)-glycerol-3-phosphate O-acyltransferase (TDG3PACT)
   Glycerol 3-phosphate + Tetradecanoyl-CoA (n-C14:0CoA) ⇌ 1-tetradecanoyl-sn-glycerol 3-phosphate + CoA  (cytosol)
   Genes: H022_RS0100950
   MetaNetX MNXR28660

10. DTDP-4-Dehydrorhamnose 3, 5-Epimerase (TDPDRE), EC 5.1.3.13
   dTDP-4-dehydro-6-deoxy-alpha-D-glucose(2-) → dTDP-4-dehydro-6-deoxy-L-mannose(2-)  (cytosol)
   Genes: H022_RS0103100
   MetaNetX MNXR74752

11. Myristoyl-lipoteichoic acid synthesis n=24 linked glucose substituted (TECA2S140)
   Myristoyllipoteichoic acid (n=24), linked, unsubstituted + 24 UDPglucose ⇌ 24 H+ + Myristoyllipoteichoic acid (n=24), linked, glucose substituted + 24 UDP  (cytosol)
   Genes: H022_RS0103075 or H022_RS0119075
   MetaNetX MNXR80535

12. Palmitoyl-lipoteichoic acid synthesis n=24 linked glucose substituted (TECA2S160)
   Palmitoyllipoteichoic acid (n=24), linked, unsubstituted + 24 UDPglucose ⇌ 24 H+ + Palmitoyllipoteichoic acid (n=24), linked, glucose substituted + 24 UDP  (cytosol)
   Genes: H022_RS0103075 or H022_RS0119075
   MetaNetX MNXR80534

13. Stearoyl-lipoteichoic acsd synthesis n=24 linked glucose substituted (TECA2S180)
   Stearoyllipoteichoic acid (n=24), linked, unsubstituted + 24 UDPglucose ⇌ 24 H+ + Stearoyllipoteichoic acid (n=24), linked, glucose substituted + 24 UDP  (cytosol)
   Genes: H022_RS0103075 or H022_RS0119075
   MetaNetX MNXR80536

14. Anteisopentadecanoyl-lipoteichoic acid synthesis n=24 linked glucose substituted (TECA2SAI15)
   Anteisopentadecanoyllipoteichoic acid (n=24), linked, unsubstituted + 24 UDPglucose ⇌ Anteisopentadecanoyllipoteichoic acid (n=24), linked, glucose substituted + 24 H+ + 24 UDP  (cytosol)
   Genes: H022_RS0119075 or H022_RS0103075
   MetaNetX MNXR80541

15. Anteisoheptadecanoyl-lipoteichoic acid synthesis n=24 linked glucose substituted (TECA2SAI17)
   Anteisoheptadecanoyllipoteichoic acid (n=24), linked, unsubstituted + 24 UDPglucose ⇌ Anteisoheptadecanoyllipoteichoic acid (n=24), linked, glucose substituted + 24 H+ + 24 UDP  (cytosol)
   Genes: H022_RS0119075 or H022_RS0103075
   MetaNetX MNXR80538

16. Isotetradecanoyl-lipoteichoic acid synthesis n=24 linked glucose substituted (TECA2SI14)
   Isotetradecanoyllipoteichoic acid (n=24), linked, unsubstituted + 24 UDPglucose ⇌ 24 H+ + Isotetradecanoyllipoteichoic acid (n=24), linked, glucose substituted + 24 UDP  (cytosol)
   Genes: H022_RS0103075 or H022_RS0119075
   MetaNetX MNXR80539

17. Isopentadecanoyl-lipoteichoic acid synthesis n=24 linked glucose substituted (TECA2SI15)
   Isopentadecanoyllipoteichoic acid (n=24), linked, unsubstituted + 24 UDPglucose ⇌ 24 H+ + Isopentadecanoyllipoteichoic acid (n=24), linked, glucose substituted + 24 UDP  (cytosol)
   Genes: H022_RS0103075 or H022_RS0119075
   MetaNetX MNXR80540

18. Isohexadecanoyl-lipoteichoic acid synthesis n=24 linked glucose substituted (TECA2SI16)
   Isohexadecanoyllipoteichoic acid (n=24), linked, unsubstituted + 24 UDPglucose ⇌ 24 H+ + Isohexadecanoyllipoteichoic acid (n=24), linked, glucose substituted + 24 UDP  (cytosol)
   Genes: H022_RS0119075 or H022_RS0103075
   MetaNetX MNXR80542

19. Isoheptadecanoyl-lipoteichoic acid synthesis n=24 linked glucose substituted (TECA2SI17)
   Isoheptadecanoyllipoteichoic acid (n=24), linked, unsubstituted + 24 UDPglucose ⇌ 24 H+ + Isoheptadecanoyllipoteichoic acid (n=24), linked, glucose substituted + 24 UDP  (cytosol)
   Genes: H022_RS0119075 or H022_RS0103075
   MetaNetX MNXR80537

20. teichuronic acid n=45 unlinked GalNAc-GlcA repeated (TEICH45)
   45 UDP-N-acetyl-D-galactosamine(2-) + 45 UDP-D-glucuronate ⇌ 45 H+ + teichuronic acid (GlcA + GalNac, 45 repeating unit) + 45 UDP + 45 UMP  (cytosol)
   Genes: unknown gene and H022_RS0104375 and unknown genes
   MetaNetX MNXR67395

21. UDP-N-acetylenolpyruvoylglucosamine reductase (UAPGR), EC 1.1.1.158
   H+ + NADPH + UDP-N-acetyl-3-O-(1-carboxyvinyl)-D-glucosamine → NADP+ + UDP-N-acetylmuramate  (cytosol)
   Genes: H022_RS0115645
   MetaNetX MNXR55988

22. UDP-N-acetylmuramoyl-L-alanine synthetase (UAMAS), EC 6.3.2.8
   L-alanine + ATP + UDP-N-acetylmuramate → ADP + H+ + phosphate + UDP-N-acetylmuramoyl-L-alanine  (cytosol)
   Genes: H022_RS0102245
   MetaNetX MNXR55986

23. UDP-N-acetylmuramoyl-L-alanyl-D-glutamate synthetase (UAMAGS), EC 6.3.2.9
   ATP + D-Glutamate + UDP-N-acetylmuramoyl-L-alanine → ADP + H+ + phosphate + UDP-N-acetylmuramoyl-L-alanyl-D-glutamate  (cytosol)
   Genes: H022_RS0107010
   MetaNetX MNXR5205

24. UDP-N-acetylmuramoyl-L-alanyl-D-glutamyl-meso-2,6-diaminopimelate synthetase (UAAGDS), EC 6.3.2.13
   meso-2,6-Diaminoheptanedioate + ATP + UDP-N-acetylmuramoyl-L-alanyl-D-glutamate → ADP + H+ + phosphate + UDP-N-acetylmuramoyl-L-alanyl-D-gamma-glutamyl-meso-2,6-diaminopimelate  (cytosol)
   Genes: H022_RS0101500
   MetaNetX MNXR5186

25. UDP-N-acetylmuramoyl-L-alanyl-D-glutamyl-meso-2,6-diaminopimeloyl-D-alanyl-D-alanine synthetase (UGMDDS), EC 6.3.2.15
   D-Alanyl-D-alanine + ATP + UDP-N-acetylmuramoyl-L-alanyl-D-gamma-glutamyl-meso-2,6-diaminopimelate → ADP + H+ + phosphate + UDP-N-acetylmuramoyl-L-alanyl-D-glutamyl-meso-2,6-diaminopimeloyl-D-alanyl-D-alanine  (cytosol)
   MetaNetX MNXR5251

26. phospho-N-acetylmuramoyl-pentapeptide-transferase (meso-2,6-diaminopimelate) (PAPPT3), EC 2.7.8.13
   Undecaprenyl phosphate + UDP-N-acetylmuramoyl-L-alanyl-D-glutamyl-meso-2,6-diaminopimeloyl-D-alanyl-D-alanine → Undecaprenyl-diphospho-N-acetylmuramoyl-L-alanyl-D-glutamyl-meso-2,6-diaminopimeloyl-D-alanyl-D-alanine + UMP  (cytosol)
   Genes: H022_RS0101490
   MetaNetX MNXR4101

27. UDP-N-acetylglucosamine-N-acetylmuramyl-(pentapeptide)pyrophosphoryl-undecaprenol N-acetylglucosamine transferase (UAGPT3), EC 2.4.1.227
   UDP-N-acetyl-alpha-D-glucosamine(2-) + Undecaprenyl-diphospho-N-acetylmuramoyl-L-alanyl-D-glutamyl-meso-2,6-diaminopimeloyl-D-alanyl-D-alanine → H+ + Undecaprenyl-diphospho-N-acetylmuramoyl-(N-acetylglucosamine)-L-ala-D-glu-meso-2,6-diaminopimeloyl-D-ala-D-ala + UDP  (cytosol)
   Genes: H022_RS0102250
   MetaNetX MNXR55985

28. glutamine synthetase (uaagmda) (GLNSP3), EC 6.3.1.2
   ATP + Ammonium + Undecaprenyl-diphospho-N-acetylmuramoyl-(N-acetylglucosamine)-L-ala-D-glu-meso-2,6-diaminopimeloyl-D-ala-D-ala → ADP + H+ + phosphate + Undecaprenyl-diphospho-N-acetylmuramoyl-(N-acetylglucosamine)-L-alanyl-D-glutaminyl-meso-2,6-diaminopimeloyl-D-alanyl-D-alanine  (cytosol)
   Genes: H022_RS0117540
   MetaNetX MNXR83021

29. Peptidoglycan subunit synthesis (PEPGLY)
   Peptidoglycan polymer (n-1 subunits) + H+ + Undecaprenyl-diphospho-N-acetylmuramoyl-(N-acetylglucosamine)-L-ala-D-glu-meso-2,6-diaminopimeloyl-D-ala-D-ala → Peptidoglycan polymer (n subunits) + CO2 + Undecaprenyl diphosphate  (cytosol)
   Genes: H022_RS0117165 or H022_RS0101475
   MetaNetX MNXR67415

30. undecaprenyl-diphosphatase (UDCPDP), EC 3.6.1.27
   H2O + Undecaprenyl diphosphate → H+ + phosphate + Undecaprenyl phosphate  (cytosol)
   Genes: H022_RS0103760
   MetaNetX MNXR55989

31. phospho-N-acetylmuramoyl-pentapeptide-transferase (gamma-glutamate) (PAPPT2), EC 2.7.8.13
   UDP-N-acetylmuramoyl-L-alanyl-gamma-D-glutamyl-L-lysyl-D-alanyl-D-alanine + Undecaprenyl phosphate → Undecaprenyl-diphospho-N-acetylmuramoyl-L-alanyl-gamma-D-glutamyl-L-lysyl-D-alanyl-D-alanine + UMP  (cytosol)
   Genes: H022_RS0101490
   MetaNetX MNXR55822

32. UDP-N-acetylglucosamine-N-acetylmuramyl-(pentapeptide)pyrophosphoryl-undecaprenol N-acetylglucosamine transferase (UAGPT2), EC 2.4.1.227
   Undecaprenyl-diphospho-N-acetylmuramoyl-L-alanyl-gamma-D-glutamyl-L-lysyl-D-alanyl-D-alanine + UDP-N-acetyl-alpha-D-glucosamine(2-) → H+ + Undecaprenyl-diphospho-N-acetylmuramoyl-(N-acetylglucosamine)-L-alanyl-gamma-D-glutamyl-L-lysyl-D-alanyl-D-alanine + UDP  (cytosol)
   Genes: H022_RS0102250
   MetaNetX MNXR55984

33. glutamine synthetase (uaaGgla) (GLNSP2), EC 6.3.1.2
   ATP + Ammonium + Undecaprenyl-diphospho-N-acetylmuramoyl-(N-acetylglucosamine)-L-alanyl-gamma-D-glutamyl-L-lysyl-D-alanyl-D-alanine → ADP + H+ + phosphate + Undecaprenyl-diphospho-N-acetylmuramoyl-(N-acetylglucosamine)-L-alanyl-D-isoglutaminyl-L-lysyl-D-alanyl-D-alanine  (cytosol)
   Genes: H022_RS0117540
   MetaNetX MNXR83020

34. Undecaprenyl diphosphate synthase (UDCPDPS), EC 2.5.1.31
   Farnesyl diphosphate + 8 Isopentenyl diphosphate → 8 Diphosphate + Undecaprenyl diphosphate  (cytosol)
   Genes: H022_RS0115080
   MetaNetX MNXR55990

35. URFGTT, EC 2.1.1.-
   2-Octaprenyl-6-methoxy-1,4-benzoquinone + S-Adenosyl-L-methionine → 2-Octaprenyl-3-methyl-6-methoxy-1,4-benzoquinone + S-Adenosyl-L-homocysteine + H+  (cytosol)
   Genes: 1116235.3.1217_13.peg
   MetaNetX MNXR56039